bin1 (pavan-kumar-s/community_modelling): sphingosine and sphingosine-1-phosphate metabolism
Organism: an organism or community that the file does not name
63 reactions and 34 genes.

- H2O + NADP + 2,5-Dioxopentanoate <=> 2 H+ + 2-Oxoglutarate + NADPH in the cytosol. 2,5-dioxopentanoate:NADP+ 5-oxidoreductase (EC 1.2.1.3, 1.1.1.70), encoded by NODE_1_898772_900193 or NODE_1_812523_814019 or NODE_1_1200312_1198969 or NODE_11_68682_67147 or NODE_18_38505_39989 or NODE_18_48292_49734 or NODE_2_64487_62970 or NODE_2_403450_401999 or NODE_2_480556_482028 or NODE_3_359885_358416 or NODE_3_53840_52395 or NODE_3_333738_335219 or NODE_5_69304_67850 or NODE_5_43685_45118 or NODE_7_271530_272981. KEGG R00264; MetaNetX MNXR106443.
- H2O + NAD + Acetaldehyde => 2 H+ + NADH + Acetate in the cytosol. Acetaldehyde:NAD+ oxidoreductase (EC 1.2.1.5), encoded by NODE_1_898760_900190 or NODE_1_812523_814019 or NODE_1_1200318_1198972 or NODE_1_904058_902646 or NODE_11_68682_67147 or NODE_18_38505_39989 or NODE_18_48292_49737 or NODE_2_64487_62970 or NODE_2_403450_401999 or NODE_2_480556_482028 or NODE_3_359894_358437 or NODE_3_53876_52401 or NODE_3_333738_335219 or NODE_5_69304_67850 or NODE_5_43760_45118. KEGG R00710; MetaNetX MNXR95749.
- 2 H+ + NADH + beta-Alanine <=> H2O + NAD + 3-Aminopropanal in the cytosol. 3-aminopropanal:NAD+ oxidoreductase (EC 1.2.1.5), encoded by NODE_1_898760_900190 or NODE_1_812523_814019 or NODE_1_1200318_1198972 or NODE_1_904058_902646 or NODE_11_68682_67147 or NODE_18_38505_39989 or NODE_18_48292_49737 or NODE_2_64487_62970 or NODE_2_403450_401999 or NODE_2_480556_482028 or NODE_3_359894_358437 or NODE_3_53876_52401 or NODE_3_333738_335219 or NODE_5_69304_67850 or NODE_5_43760_45118. KEGG R00904; MetaNetX MNXR95748.
- ATP + CoA + Butyrate => PPi + H+ + AMP + Butyryl-CoA in the cytosol. Butanoate:CoA ligase (AMP-forming) (EC 6.2.1.3), encoded by NODE_1_484050_485732 or NODE_22_71710_70094. KEGG R01176; MetaNetX MNXR106852.
- H+ + NADPH + (2E)-Hexadecenoyl-CoA => NADP + Palmitoyl-CoA in the cytosol. hexadecanoyl-CoA:NADP+ trans-2-oxidoreductase (EC 1.3.1.8), encoded by NODE_1_814167_815093 or NODE_2_405028_404237. KEGG R01278; MetaNetX MNXR95375.
- ATP + CoA + Palmitate => PPi + H+ + AMP + Palmitoyl-CoA in the cytosol. Palmitate:CoA ligase (AMP-forming) (EC 6.2.1.3), encoded by NODE_1_484050_485732. KEGG R01280; MetaNetX MNXR99153.
- H2O + NAD + D-Glyceraldehyde => 2 H+ + NADH + Glycerate in the cytosol. D-Glyceraldehyde:NAD+ oxidoreductase (EC 1.2.1.3, 1.1.1.70), encoded by NODE_1_898772_900193 or NODE_1_812523_814019 or NODE_11_68682_67147 or NODE_18_38505_39989 or NODE_18_48292_49734 or NODE_2_64487_62970 or NODE_2_403450_401999 or NODE_2_480556_482028 or NODE_3_359885_358416 or NODE_3_53876_52401 or NODE_3_333738_335219 or NODE_5_69304_67850. KEGG R01752; MetaNetX MNXR100310.
- H2O + NADP + 4-Aminobutanal => 2 H+ + NADPH + GABA in the cytosol. 4-Aminobutyraldehyde:NAD+ oxidoreductase (EC 1.2.1.3, 1.1.1.70), encoded by NODE_1_898772_900193 or NODE_1_812523_814019 or NODE_11_68682_67147 or NODE_18_38505_39989 or NODE_18_48292_49734 or NODE_2_64487_62970 or NODE_2_403450_401999 or NODE_2_480556_482028 or NODE_3_359885_358416 or NODE_3_53876_52401 or NODE_3_333738_335219 or NODE_5_69304_67850. KEGG R01986; MetaNetX MNXR94991.
- H+ + NADPH + 2-trans-Hexadecenal => NADP + Hexadecanal in the cytosol. hexadecanal:NADP+ delta2-oxidoreductase (EC 1.3.1.27), encoded by NODE_1_908030_909025 or NODE_17_103532_101970 or NODE_2_746717_747943 or NODE_2_748067_749101 or NODE_5_134011_135783 or NODE_5_338262_339344. KEGG R02463; MetaNetX MNXR107525.
- H2O + NAD + 4-Aminobutanal => 2 H+ + NADH + GABA in the cytosol. 4-aminobutanal:NAD+ 1-oxidoreductase (EC 1.2.1.19, 1.5.1.35), encoded by NODE_1_898772_900193 or NODE_1_812523_814019 or NODE_11_68682_67147 or NODE_18_38505_39989 or NODE_18_48292_49734 or NODE_2_64487_62970 or NODE_2_403450_401999 or NODE_2_480556_482028 or NODE_3_359885_358416 or NODE_3_53876_52401 or NODE_3_333738_335219 or NODE_5_69304_67850. KEGG R02549; MetaNetX MNXR95191.
- H2O + NAD + Indoleacetaldehyde <=> 2 H+ + NADH + Indoleacetate in the cytosol. Indole-3-acetaldehyde:NAD+ oxidoreductase (EC 1.2.1.3, 1.1.1.70), encoded by NODE_1_898772_900193 or NODE_1_812523_814019 or NODE_11_68682_67147 or NODE_18_38505_39989 or NODE_18_48292_49734 or NODE_2_64487_62970 or NODE_2_403450_401999 or NODE_2_480556_482028 or NODE_3_359885_358416 or NODE_3_53876_52401 or NODE_3_333738_335219 or NODE_5_69304_67850. KEGG R02678; MetaNetX MNXR95744.
- H2O + NAD + 2-Propyn-1-al <=> 2 H+ + NADH + Propynoate in the cytosol. 2-Propyn-1-al:NAD+ oxidoreductase (EC 1.2.1.3, 1.1.1.70), encoded by NODE_1_898772_900193 or NODE_1_812523_814019 or NODE_11_68682_67147 or NODE_18_38505_39989 or NODE_18_48292_49734 or NODE_2_64487_62970 or NODE_2_403450_401999 or NODE_2_480556_482028 or NODE_3_359885_358416 or NODE_3_53876_52401 or NODE_3_333738_335219 or NODE_5_69304_67850. KEGG R02940; MetaNetX MNXR107839.
- 2 H2O + NAD + Glucurone => 3 H+ + NADH + D-Glucarate in the cytosol. D-Glucuronolactone:NAD+ oxidoreductase (EC 1.2.1.3, 1.1.1.70), encoded by NODE_1_898772_900193 or NODE_1_812523_814019 or NODE_11_68682_67147 or NODE_18_38505_39989 or NODE_18_48292_49734 or NODE_2_64487_62970 or NODE_2_403450_401999 or NODE_2_480556_482028 or NODE_3_359885_358416 or NODE_3_53876_52401 or NODE_3_333738_335219 or NODE_5_69304_67850. KEGG R02957; MetaNetX MNXR95753.
- H2O + NAD + 4-Trimethylammoniobutanal <=> 2 H+ + NADH + gamma-butyrobetaine in the cytosol. 4-Trimethylammoniobutanal:NAD+ 1-oxidoreductase (EC 1.2.1.3, 1.1.1.70), encoded by NODE_1_898772_900193 or NODE_1_812523_814019 or NODE_1_1200318_1198972 or NODE_11_68682_67147 or NODE_18_38505_39989 or NODE_18_48292_49734 or NODE_2_64487_62970 or NODE_2_403450_401999 or NODE_2_480556_482028 or NODE_3_359885_358416 or NODE_3_53840_52395 or NODE_3_333738_335219 or NODE_5_69304_67850 or NODE_5_43760_45118. KEGG R03283; MetaNetX MNXR108074.
- H2O + NAD + Protocatechuatealdehyde <=> 2 H+ + NADH + Homoprotocatechuate in the cytosol. 3,4-Dihydroxyphenylacetaldehyde:NAD+ oxidoreductase (EC 1.2.1.5), encoded by NODE_1_898769_900193 or NODE_1_812523_814019 or NODE_1_904058_902646 or NODE_1_1200318_1198972 or NODE_11_68682_67147 or NODE_18_38505_39989 or NODE_18_48292_49737 or NODE_2_64487_62970 or NODE_2_403450_401999 or NODE_2_480556_482028 or NODE_3_359912_358443 or NODE_3_53876_52401 or NODE_3_333738_335219 or NODE_5_69304_67850 or NODE_5_43760_45118. KEGG R03300; MetaNetX MNXR94831.
- H+ + NADPH + (2E)-Octenoyl-CoA => NADP + Octanoyl-CoA in the cytosol. trans-Oct-2-enoyl-CoA reductase (EC 1.3.1.8), encoded by NODE_1_814167_815093 or NODE_2_405028_404237. KEGG R03776; MetaNetX MNXR95371.
- H+ + NADPH + (2E)-Dodecenoyl-CoA => NADP + Lauroyl-CoA in the cytosol. trans-Dodec-2-enoyl-CoA reductase (EC 1.3.1.8), encoded by NODE_1_814167_815093 or NODE_2_405028_404237. KEGG R03856; MetaNetX MNXR95373.
- H2O + NAD + 3-Oxo-2-methylpropanoate <=> 2 H+ + NADH + Methylmalonate in the cytosol. (S)-Methylmalonate semialdehyde:NAD+ oxidoreductase (EC 1.2.1.3, 1.1.1.70), encoded by NODE_1_898772_900193 or NODE_1_812523_814019 or NODE_11_68682_67147 or NODE_18_38505_39989 or NODE_18_48292_49734 or NODE_2_64487_62970 or NODE_2_403450_401999 or NODE_2_480556_482028 or NODE_3_359885_358416 or NODE_3_53876_52401 or NODE_3_333738_335219 or NODE_5_69304_67850.
- H+ + NADPH + (2E)-Tetradecenoyl-CoA => NADP + Myristoyl-CoA in the cytosol. trans-Tetradec-2-enoyl-CoA reductase (EC 1.3.1.8), encoded by NODE_1_814167_815093 or NODE_2_405028_404237. KEGG R03989; MetaNetX MNXR95374.
- H2O + NAD + Imidazole acetaldehyde <=> 2 H+ + NADH + 4-Imidazoleacetate in the cytosol. Imidazole acetaldehyde:NAD+ oxidoreductase (EC 1.2.1.3, 1.1.1.70), encoded by NODE_1_898772_900193 or NODE_1_812523_814019 or NODE_11_68682_67147 or NODE_18_38505_39989 or NODE_18_48292_49734 or NODE_2_64487_62970 or NODE_2_403450_401999 or NODE_2_480556_482028 or NODE_3_359885_358416 or NODE_3_53876_52401 or NODE_3_333738_335219 or NODE_5_69304_67850. KEGG R04065; MetaNetX MNXR95745.
- H2O + NAD + 3alpha,7alpha-Dihydroxy-5beta-cholestan-26-al <=> 2 H+ + NADH + 3alpha,7alpha-Dihydroxy-5beta-cholestanate in the cytosol. 3alpha,7alpha-Dihydroxy-5beta-cholestan-26-al:NAD+ oxidoreductase (EC 1.2.1.3, 1.1.1.70), encoded by NODE_1_898772_900193 or NODE_1_812523_814019 or NODE_11_68682_67147 or NODE_18_38505_39989 or NODE_18_48292_49734 or NODE_2_64487_62970 or NODE_2_403450_401999 or NODE_2_480556_482028 or NODE_3_359885_358416 or NODE_3_53876_52401 or NODE_3_333738_335219 or NODE_5_69304_67850. KEGG R04506; MetaNetX MNXR108934.
- H+ + NADPH + (2E)-Decenoyl-CoA => NADP + Decanoyl-CoA in the cytosol. trans-Dec-2-enoyl-CoA reductase (EC 1.3.1.8), encoded by NODE_1_814167_815093 or NODE_2_405028_404237. KEGG R04753; MetaNetX MNXR109094.
- H2O + NAD + 3,4-Dihydroxymandelaldehyde <=> 2 H+ + NADH + Dihydroxymandelic acid in the cytosol. 3,4-Dihydroxymandelaldehyde:NAD+ oxidoreductase (EC 1.2.1.5), encoded by NODE_1_898760_900190 or NODE_1_812523_814019 or NODE_1_1200318_1198972 or NODE_1_904058_902646 or NODE_11_68682_67147 or NODE_18_38505_39989 or NODE_18_48292_49737 or NODE_2_64487_62970 or NODE_2_403450_401999 or NODE_2_480556_482028 or NODE_3_359894_358437 or NODE_3_53876_52401 or NODE_3_333738_335219 or NODE_5_69304_67850 or NODE_5_43760_45118. KEGG R04882; MetaNetX MNXR109188.
- H2O + NAD + 3-Methoxy-4-hydroxyphenylglycolaldehyde <=> 2 H+ + NADH + Vanillylmandelic acid in the cytosol. 3-Methoxy-4-hydroxyphenylglycolaldehyde:NAD+ oxidoreductase (EC 1.2.1.5), encoded by NODE_1_898760_900190 or NODE_1_812523_814019 or NODE_1_1200318_1198972 or NODE_1_904058_902646 or NODE_11_68682_67147 or NODE_18_38505_39989 or NODE_18_48292_49737 or NODE_2_64487_62970 or NODE_2_403450_401999 or NODE_2_480556_482028 or NODE_3_359894_358437 or NODE_3_53876_52401 or NODE_3_333738_335219 or NODE_5_69304_67850 or NODE_5_43760_45118. KEGG R04891; MetaNetX MNXR109196.
- H2O + NAD + 5-Hydroxyindoleacetaldehyde <=> 2 H+ + NADH + 5-Hydroxyindoleacetate in the cytosol. 5-Hydroxyindoleacetaldehyde:NAD+ oxidoreductase (EC 1.2.1.3, 1.1.1.70), encoded by NODE_1_898772_900193 or NODE_1_812523_814019 or NODE_11_68682_67147 or NODE_18_38505_39989 or NODE_18_48292_49734 or NODE_2_64487_62970 or NODE_2_403450_401999 or NODE_2_480556_482028 or NODE_3_359885_358416 or NODE_3_53876_52401 or NODE_3_333738_335219 or NODE_5_69304_67850. KEGG R04903; MetaNetX MNXR109205.
- H2O + NAD + N4-Acetylaminobutanal <=> 2 H+ + NADH + 4-Acetamidobutanoate in the cytosol. N4-Acetylaminobutanal:NAD+ oxidoreductase (EC 1.2.1.3, 1.1.1.70), encoded by NODE_1_898772_900193 or NODE_1_812523_814019 or NODE_11_68682_67147 or NODE_18_38505_39989 or NODE_18_48292_49734 or NODE_2_64487_62970 or NODE_2_403450_401999 or NODE_2_480556_482028 or NODE_3_359885_358416 or NODE_3_53876_52401 or NODE_3_333738_335219 or NODE_5_69304_67850. KEGG R05050; MetaNetX MNXR101805.
- H2O + NAD + 2-Chloroethanal <=> 2 H+ + NADH + Chloroacetic acid in the cytosol. Chloroacetaldehyde:NAD+ oxidoreductase (EC 1.2.1.3, 1.1.1.70), encoded by NODE_1_898772_900193 or NODE_1_812523_814019 or NODE_11_68682_67147 or NODE_18_38505_39989 or NODE_18_48292_49734 or NODE_2_64487_62970 or NODE_2_403450_401999 or NODE_2_480556_482028 or NODE_3_359885_358416 or NODE_3_53876_52401 or NODE_3_333738_335219 or NODE_5_69304_67850. KEGG R05286; MetaNetX MNXR109457.
- H2O + NAD + Perillaldehyde <=> 2 H+ + NADH + Perillic acid in the cytosol. Aldehyde:NAD+ oxidoreductase (EC 1.2.1.3, 1.1.1.70), encoded by NODE_1_898772_900193 or NODE_1_812523_814019 or NODE_11_68682_67147 or NODE_18_38505_39989 or NODE_18_48292_49734 or NODE_2_64487_62970 or NODE_2_403450_401999 or NODE_2_480556_482028 or NODE_3_359885_358416 or NODE_3_53876_52401 or NODE_3_333738_335219 or NODE_5_69304_67850. KEGG R06366; MetaNetX MNXR110183.
- H+ + NADPH + (2E)-Hexenoyl-CoA => NADP + Hexanoyl-CoA in the cytosol. trans-Hex-2-enoyl-CoA reductase (EC 1.3.1.8), encoded by NODE_1_814167_815093 or NODE_2_405028_404237. KEGG R06985; MetaNetX MNXR110699.
- ATP + CoA + fa1 => PPi + AMP + fa1coa in the cytosol. FACOAL140(ISO) (EC 6.2.1.3), encoded by NODE_1_484050_485732.
- ATP + CoA + fa4 => PPi + AMP + fa4coa in the cytosol. FACOAL150(anteiso) (EC 6.2.1.3), encoded by NODE_1_484050_485732.
- ATP + CoA + fa3 => PPi + AMP + fa3coa in the cytosol. FACOAL150(ISO) (EC 6.2.1.3), encoded by NODE_1_484050_485732.
- ATP + CoA + fa6 => PPi + AMP + fa6coa in the cytosol. FACOAL160(ISO) (EC 6.2.1.3), encoded by NODE_1_484050_485732.
- ATP + CoA + fa12 => PPi + AMP + fa12coa in the cytosol. FACOAL170(anteiso) (EC 6.2.1.3), encoded by NODE_1_484050_485732.
- ATP + CoA + fa11 => PPi + AMP + fa11coa in the cytosol. FACOAL170(ISO) (EC 6.2.1.3), encoded by NODE_1_484050_485732.
- ATP + CoA + Myristic acid => PPi + H+ + AMP + Myristoyl-CoA in the cytosol. acyl-coenzyme A ligase (EC 6.2.1.3), encoded by NODE_1_484050_485732.
- ATP [cytosol] + CoA [cytosol] + H+ [extracellular space] + Decanoate [extracellular space] => PPi [cytosol] + 2 H+ [cytosol] + AMP [cytosol] + Decanoyl-CoA [cytosol]. fatty-acid-CoA ligase (decanoate transport via vectoral Co-A coupling) (EC 6.2.1.3), encoded by NODE_1_484050_485732.
- ATP [cytosol] + CoA [cytosol] + H+ [extracellular space] + ddca [extracellular space] => PPi [cytosol] + 2 H+ [cytosol] + AMP [cytosol] + Lauroyl-CoA [cytosol]. fatty-acid-CoA ligase (dodecanoate transport via vectoral Co-A coupling) (EC 6.2.1.3), encoded by NODE_1_484050_485732.
- ATP [cytosol] + CoA [cytosol] + H+ [extracellular space] + Myristic acid [extracellular space] => PPi [cytosol] + 2 H+ [cytosol] + AMP [cytosol] + Myristoyl-CoA [cytosol]. fatty-acid-CoA ligase (tetradecanoate transport via vectoral Co-A coupling) (EC 6.2.1.3), encoded by NODE_1_484050_485732.
- ATP [cytosol] + CoA [cytosol] + H+ [extracellular space] + tetradecenoate [extracellular space] => PPi [cytosol] + H+ [cytosol] + AMP [cytosol] + Tetradecenoyl-CoA [cytosol]. fatty-acid-CoA ligase (tetradecenoate transport via vectoral Co-A coupling) (EC 6.2.1.3), encoded by NODE_1_484050_485732.
- ATP [cytosol] + CoA [cytosol] + H+ [extracellular space] + Palmitate [extracellular space] => PPi [cytosol] + 2 H+ [cytosol] + AMP [cytosol] + Palmitoyl-CoA [cytosol]. fatty-acid-CoA ligase (hexadecanoate transport via vectoral Co-A coupling) (EC 6.2.1.3), encoded by NODE_1_484050_485732.
- ATP [cytosol] + CoA [cytosol] + H+ [extracellular space] + hexadecenoate [extracellular space] => PPi [cytosol] + H+ [cytosol] + AMP [cytosol] + Hexadecenoyl-CoA [cytosol]. fatty-acid-CoA ligase (hexadecenoate transport via vectoral Co-A coupling) (EC 6.2.1.3), encoded by NODE_1_484050_485732.
- ATP [cytosol] + CoA [cytosol] + H+ [extracellular space] + ocdca [extracellular space] => PPi [cytosol] + 2 H+ [cytosol] + AMP [cytosol] + strcoa [cytosol]. fatty-acid-CoA ligase (octadecanoate transport via vectoral Co-A coupling) (EC 6.2.1.3), encoded by NODE_1_484050_485732.
- ATP [cytosol] + CoA [cytosol] + H+ [extracellular space] + octadecenoate [extracellular space] => PPi [cytosol] + H+ [cytosol] + AMP [cytosol] + Octadecenoyl-CoA [cytosol]. fatty-acid-CoA ligase (octadecenoate transport via vectoral Co-A coupling) (EC 6.2.1.3), encoded by NODE_1_484050_485732.
- ATP [cytosol] + CoA [cytosol] + H+ [extracellular space] + Hexanoate [extracellular space] => PPi [cytosol] + 2 H+ [cytosol] + AMP [cytosol] + Hexanoyl-CoA [cytosol]. fatty-acid-CoA ligase (hexanoate transport via vectoral Co-A coupling) (EC 6.2.1.3), encoded by NODE_1_484050_485732.
- ATP [cytosol] + CoA [cytosol] + H+ [extracellular space] + octanoate [extracellular space] => PPi [cytosol] + 2 H+ [cytosol] + AMP [cytosol] + Octanoyl-CoA [cytosol]. fatty-acid-CoA ligase (octanoate transport via vectoral Co-A coupling) (EC 6.2.1.3), encoded by NODE_1_484050_485732.
- ATP + CoA + octadecynoate => PPi + AMP + Octadecynoyl-CoA in the cytosol. fatty-acid--CoA ligase (octadecynoate) (EC 6.2.1.3), encoded by NODE_1_484050_485732.
- ATP + CoA + ocdca => PPi + H+ + AMP + strcoa in the cytosol. acyl-coenzyme A ligase (EC 6.2.1.3), encoded by NODE_1_484050_485732. MetaNetX MNXR99164.
- ATP + CoA + ddca => PPi + H+ + AMP + Lauroyl-CoA in the cytosol. acyl-coenzyme A ligase (EC 6.2.1.3), encoded by NODE_1_484050_485732. MetaNetX MNXR120051.
- ATP + CoA + Decanoate => PPi + H+ + AMP + Decanoyl-CoA in the cytosol. fatty-acid--CoA ligase (decanoate), peroxisomal (EC 6.2.1.3), encoded by NODE_1_484050_485732. MetaNetX MNXR118203.
- H2O + NAD + octanal <=> 2 H+ + NADH + octanoate in the cytosol. 1-octanal dehydrogenase (NAD+) (EC 1.2.1.3, 1.1.1.70), encoded by NODE_1_898772_900193 or NODE_1_812523_814019 or NODE_11_68682_67147 or NODE_18_38505_39989 or NODE_18_48292_49734 or NODE_2_64487_62970 or NODE_2_403450_401999 or NODE_2_480556_482028 or NODE_3_359885_358416 or NODE_3_53876_52401 or NODE_3_333738_335219 or NODE_5_69304_67850. MetaNetX MNXR95760.
- ATP + CoA + octanoate => PPi + H+ + AMP + Octanoyl-CoA in the cytosol. octanoyl-CoA ligase (EC 6.2.1.3), encoded by NODE_1_484050_485732. MetaNetX MNXR99205.
- H2O + NAD + 1-Octanal <=> 2 H+ + NADH + octanoate in the cytosol. fatty aldehyde dehydrogenase (EC 1.2.1.3, 1.1.1.70), encoded by NODE_1_898772_900193 or NODE_1_812523_814019 or NODE_11_68682_67147 or NODE_18_38505_39989 or NODE_18_48292_49734 or NODE_2_64487_62970 or NODE_2_403450_401999 or NODE_2_480556_482028 or NODE_3_359885_358416 or NODE_3_53876_52401 or NODE_3_333738_335219 or NODE_5_69304_67850.
- ATP + CoA + Fatty acid (Iso-C16:1) <=> PPi + H+ + AMP + Iso-C16:1 CoA in the cytosol. fatty-acid--CoA ligase (Iso-C16:1) (EC 6.2.1.3), encoded by NODE_1_484050_485732.
- ATP + CoA + Fatty acid (Anteiso-C17:1) <=> PPi + H+ + AMP + Anteiso-C17:1 CoA in the cytosol. fatty-acid--CoA ligase (anteiso-C17:1) (EC 6.2.1.3), encoded by NODE_1_484050_485732.
- ATP + CoA + Fatty acid (Iso-C17:1) <=> PPi + H+ + AMP + Iso-C17:1 CoA in the cytosol. fatty-acid--CoA ligase (Iso-C17:1) (EC 6.2.1.3), encoded by NODE_1_484050_485732.
- ATP + CoA + fa1 => PPi + AMP + Iso-C14:0 CoA in the cytosol. fatty-acid--CoA ligase (Iso-C14:0) (EC 6.2.1.3), encoded by NODE_1_484050_485732.
- ATP + CoA + fa4 => PPi + AMP + Anteiso-C15:0 CoA in the cytosol. fatty-acid--CoA ligase (anteiso-C15:0) (EC 6.2.1.3), encoded by NODE_1_484050_485732.
- ATP + CoA + fa3 => PPi + AMP + Iso-C15:0 CoA in the cytosol. fatty-acid--CoA ligase (Iso-C15:0) (EC 6.2.1.3), encoded by NODE_1_484050_485732.
- ATP + CoA + fa6 => PPi + AMP + Iso-C16:0 CoA in the cytosol. fatty-acid--CoA ligase (Iso-C16:0) (EC 6.2.1.3), encoded by NODE_1_484050_485732.
- ATP + CoA + fa11 => PPi + AMP + Iso-C17:0 CoA in the cytosol. fatty-acid--CoA ligase (Iso-C17:0) (EC 6.2.1.3), encoded by NODE_1_484050_485732.
- ATP + CoA + Oleate => PPi + H+ + AMP + cis-octadec-9-enoyl-coa in the cytosol. acyl coa transferase (c18:1(c9)) (EC 6.2.1.3), encoded by NODE_1_484050_485732. MetaNetX MNXR122919.
- H2O + NAD + 3-Butyn-1-al <=> 2 H+ + NADH + 3-Butynoate in the cytosol. 3-Butyn-1-al:NAD+ oxidoreductase (EC 1.2.1.3, 1.1.1.70), encoded by NODE_1_898772_900193 or NODE_1_812523_814019 or NODE_11_68682_67147 or NODE_18_38505_39989 or NODE_18_48292_49734 or NODE_2_64487_62970 or NODE_2_403450_401999 or NODE_2_480556_482028 or NODE_3_359885_358416 or NODE_3_53876_52401 or NODE_3_333738_335219 or NODE_5_69304_67850.